A KEGG organism pathway
Organism: Streptomyces parvus (Prokaryotes > Bacteria > Actinomycetota > Streptomyces)
Projected from a reference pathway through KEGG orthologs, so not all of it need apply to this organism.
Only part of this genome's gene assignments is listed here. (part 2 of 4)

Reaction sequence 23 (genes listed for only part of it)
6. Hydroxymethylbilane <=> Uroporphyrinogen III. Hydroxymethylbilane <=> Uroporphyrinogen III + H2O (R03165, EC 4.2.1.75). Catalysed by uroporphyrinogen III methyltransferase / synthase: ABXI76_20915.
7. Uroporphyrinogen III <=> Coproporphyrinogen III. Uroporphyrinogen III <=> Coproporphyrinogen III + 4 CO2 (R03197, EC 4.1.1.37). Catalysed by uroporphyrinogen decarboxylase: hemE (ABXI76_06945).
8. Coproporphyrinogen III <=> Protoporphyrinogen IX. Reaction R03220 or R06895.
9. Protoporphyrinogen IX <=> Protoporphyrin. Protoporphyrinogen IX + 3 Oxygen <=> Protoporphyrin + 3 Hydrogen peroxide (R03222, EC 1.3.3.4). Catalysed by protoporphyrinogen/coproporphyrinogen III oxidase: hemG (ABXI76_06930).
10. Protoporphyrin <=> Heme. Reaction R00310.

Reaction sequence 24 (genes listed for only part of it)
1. CO2 + D-Ribulose 1,5-bisphosphate <=> 3-Phospho-D-glycerate. Reaction R00024.
2. 3-Phospho-D-glycerate <=> 3-Phospho-D-glyceroyl phosphate. Reaction R01512.
3. 3-Phospho-D-glyceroyl phosphate <=> D-Glyceraldehyde 3-phosphate. Reaction R01061 or R01063.
4. D-Glyceraldehyde 3-phosphate <=> Glycerone phosphate. Reaction R01015 (tpiA), as in step 5 of reaction sequence 6.
5. D-Glyceraldehyde 3-phosphate + Glycerone phosphate <=> D-Fructose 1,6-bisphosphate. Reaction R01068 (ABXI76_00680), as in step 4 of reaction sequence 6.
6. D-Fructose 1,6-bisphosphate <=> D-Fructose 6-phosphate. D-Fructose 1,6-bisphosphate + H2O <=> D-Fructose 6-phosphate + Orthophosphate (R00762, EC 3.1.3.11). Catalysed by fructose-1,6-bisphosphatase II: glpX (ABXI76_12340).
7. D-Fructose 6-phosphate + D-Glyceraldehyde 3-phosphate <=> D-Erythrose 4-phosphate + D-Xylulose 5-phosphate. Reaction R01067.
8. D-Erythrose 4-phosphate + Glycerone phosphate <=> Sedoheptulose 1,7-bisphosphate. Sedoheptulose 1,7-bisphosphate <=> Glycerone phosphate + D-Erythrose 4-phosphate (R01829, EC 4.1.2.13). Catalysed by fructose-bisphosphate aldolase, class II: ABXI76_00680.
9. From the product of step 7: D-Erythrose 4-phosphate + D-Fructose 6-phosphate <=> Sedoheptulose 7-phosphate + D-Glyceraldehyde 3-phosphate. Reaction R08575 (tal), as in step 2 of reaction sequence 15.
10. From the product of step 8: Sedoheptulose 1,7-bisphosphate <=> Sedoheptulose 7-phosphate. Reaction R01845.
11. Sedoheptulose 7-phosphate + D-Glyceraldehyde 3-phosphate <=> D-Ribose 5-phosphate + D-Xylulose 5-phosphate. Reaction R01641.
12. D-Ribose 5-phosphate <=> D-Ribulose 5-phosphate. Reaction R01056 (ABXI76_25690), as in step 5 of reaction sequence 15.
13. From the product of step 11: D-Xylulose 5-phosphate <=> D-Ribulose 5-phosphate. Reaction R01529 (rpe), as in step 4 of reaction sequence 15.
14. D-Ribulose 5-phosphate <=> D-Ribulose 1,5-bisphosphate. Reaction R01523.

Reaction sequence 25 (genes listed for only part of it)
1. L-Glutamyl-tRNA(Glu) <=> (S)-4-Amino-5-oxopentanoate. Reaction R04109.
2. (S)-4-Amino-5-oxopentanoate <=> 5-Aminolevulinate. Reaction R02272 (hemL), as in step 3 of reaction sequence 23.
3. 5-Aminolevulinate <=> Porphobilinogen. Reaction R00036 (hemB), as in step 4 of reaction sequence 23.
4. Porphobilinogen <=> Hydroxymethylbilane. Reaction R00084 (hemC), as in step 5 of reaction sequence 23.
5. Hydroxymethylbilane <=> Uroporphyrinogen III. Reaction R03165 (ABXI76_20915), as in step 6 of reaction sequence 23.
6. Uroporphyrinogen III <=> Precorrin 2. 2 S-Adenosyl-L-methionine + Uroporphyrinogen III <=> 2 S-Adenosyl-L-homocysteine + Precorrin 2 (R03194, EC 2.1.1.107). Catalysed by uroporphyrin-III C-methyltransferase / precorrin-2 dehydrogenase / sirohydrochlorin ferrochelatase: cobA (ABXI76_31160); uroporphyrinogen III methyltransferase / synthase: ABXI76_20915.
7. Precorrin 2 <=> Sirohydrochlorin. Precorrin 2 + NAD+ <=> Sirohydrochlorin + NADH + H+ (R03947, EC 1.3.1.76). Catalysed by uroporphyrin-III C-methyltransferase / precorrin-2 dehydrogenase / sirohydrochlorin ferrochelatase: cobA.
8. Sirohydrochlorin <=> Siroheme. Siroheme + 2 H+ <=> Fe2+ + Sirohydrochlorin (R02864, EC 4.99.1.4). Catalysed by uroporphyrin-III C-methyltransferase / precorrin-2 dehydrogenase / sirohydrochlorin ferrochelatase: cobA.

Reaction sequence 26 (genes listed for only part of it)
1. L-Glutamyl-tRNA(Glu) <=> (S)-4-Amino-5-oxopentanoate. Reaction R04109.
2. (S)-4-Amino-5-oxopentanoate <=> 5-Aminolevulinate. Reaction R02272 (hemL), as in step 3 of reaction sequence 23.
3. 5-Aminolevulinate <=> Porphobilinogen. Reaction R00036 (hemB), as in step 4 of reaction sequence 23.
4. Porphobilinogen <=> Hydroxymethylbilane. Reaction R00084 (hemC), as in step 5 of reaction sequence 23.
5. Hydroxymethylbilane <=> Uroporphyrinogen III. Reaction R03165 (ABXI76_20915), as in step 6 of reaction sequence 23.
6. Uroporphyrinogen III <=> Coproporphyrinogen III. Reaction R03197 (hemE), as in step 7 of reaction sequence 23.
7. Coproporphyrinogen III <=> Coproporphyrin III. Coproporphyrinogen III + 3 Oxygen <=> Coproporphyrin III + 3 Hydrogen peroxide (R04178, EC 1.3.3.15). Catalysed by protoporphyrinogen/coproporphyrinogen III oxidase: hemG.
8. Coproporphyrin III <=> Fe-coproporphyrin III. Reaction R11329.
9. Fe-coproporphyrin III <=> Heme. Fe-coproporphyrin III + 2 Hydrogen peroxide <=> Heme + 2 CO2 + 4 H2O (R11522, EC 1.3.98.5). Catalysed by hydrogen peroxide-dependent heme synthase: hemQ (ABXI76_06925).

Reaction sequence 27 (genes listed for only part of it)
1. D-Glyceraldehyde 3-phosphate + Pyruvate <=> 1-Deoxy-D-xylulose 5-phosphate. Pyruvate + D-Glyceraldehyde 3-phosphate <=> 1-Deoxy-D-xylulose 5-phosphate + CO2 (R05636, EC 2.2.1.7). Catalysed by 1-deoxy-D-xylulose-5-phosphate synthase: dxs (ABXI76_07025).
2. 1-Deoxy-D-xylulose 5-phosphate <=> 2-C-Methyl-D-erythritol 4-phosphate. 2-C-Methyl-D-erythritol 4-phosphate + NADP+ <=> 1-Deoxy-D-xylulose 5-phosphate + NADPH + H+ (R05688, EC 1.1.1.267). Catalysed by 1-deoxy-D-xylulose-5-phosphate reductoisomerase: dxr (ABXI76_08770).
3. 2-C-Methyl-D-erythritol 4-phosphate <=> 4-(Cytidine 5'-diphospho)-2-C-methyl-D-erythritol. 2-C-Methyl-D-erythritol 4-phosphate + CTP <=> 4-(Cytidine 5'-diphospho)-2-C-methyl-D-erythritol + Diphosphate (R05633, EC 2.7.7.60). Catalysed by 2-C-methyl-D-erythritol 4-phosphate cytidylyltransferase: ispD (ABXI76_20125).
4. 4-(Cytidine 5'-diphospho)-2-C-methyl-D-erythritol <=> 2-Phospho-4-(cytidine 5'-diphospho)-2-C-methyl-D-erythritol. Reaction R05634.
5. 2-Phospho-4-(cytidine 5'-diphospho)-2-C-methyl-D-erythritol <=> 2-C-Methyl-D-erythritol 2,4-cyclodiphosphate. 2-Phospho-4-(cytidine 5'-diphospho)-2-C-methyl-D-erythritol <=> 2-C-Methyl-D-erythritol 2,4-cyclodiphosphate + CMP (R05637, EC 4.6.1.12). Catalysed by 2-C-methyl-D-erythritol 2,4-cyclodiphosphate synthase: ispF (ABXI76_20130).
6. 2-C-Methyl-D-erythritol 2,4-cyclodiphosphate <=> 1-Hydroxy-2-methyl-2-butenyl 4-diphosphate. 2-C-Methyl-D-erythritol 2,4-cyclodiphosphate + 2 Reduced ferredoxin <=> 1-Hydroxy-2-methyl-2-butenyl 4-diphosphate + H2O + 2 Oxidized ferredoxin (R08689, EC 1.17.7.1). Catalysed by (E)-4-hydroxy-3-methylbut-2-enyl-diphosphate synthase: ispG (ABXI76_08760). Alternatively: 1-Hydroxy-2-methyl-2-butenyl 4-diphosphate + H2O + Oxidized flavodoxin <=> 2-C-Methyl-D-erythritol 2,4-cyclodiphosphate + Reduced flavodoxin (R10859, EC 1.17.7.3). Catalysed by (E)-4-hydroxy-3-methylbut-2-enyl-diphosphate synthase: ispG.
7. 1-Hydroxy-2-methyl-2-butenyl 4-diphosphate <=> Isopentenyl diphosphate. Reaction R05884.
8. Isopentenyl diphosphate <=> Dimethylallyl diphosphate. Reaction R01123.

Reaction sequence 28 (genes listed for only part of it)
1. IMP <=> Xanthosine 5'-phosphate. Reaction R01130.
2. Xanthosine 5'-phosphate <=> GMP. ATP + Xanthosine 5'-phosphate + Ammonia <=> AMP + Diphosphate + GMP (R01230, EC 6.3.5.2). Catalysed by GMP synthase (glutamine-hydrolysing): guaA (ABXI76_13625). Alternatively: ATP + Xanthosine 5'-phosphate + L-Glutamine + H2O <=> AMP + Diphosphate + GMP + L-Glutamate (R01231, EC 6.3.5.2). Catalysed by GMP synthase (glutamine-hydrolysing): guaA.
3. GMP <=> GDP. ATP + GMP <=> ADP + GDP (R00332, EC 2.7.4.8). Catalysed by guanylate kinase: gmk (ABXI76_31580).
4. GDP <=> GTP. ATP + GDP <=> ADP + GTP (R00330, EC 2.7.4.6). Catalysed by nucleoside-diphosphate kinase: ndk.

Reaction sequence 29 (genes listed for only part of it)
1. ADP <=> dADP. Reaction R02017.
2. dADP <=> dATP. ATP + dADP <=> ADP + dATP (R01137, EC 2.7.4.6). Catalysed by nucleoside-diphosphate kinase: ndk.
3. New starting compound: GDP <=> dGDP. Reaction R02019.
4. dGDP <=> dGTP. ATP + dGDP <=> ADP + dGTP (R01857, EC 2.7.4.6). Catalysed by nucleoside-diphosphate kinase: ndk.
5. New starting compound: CDP <=> dCDP. Reaction R02024.
6. dCDP <=> dCTP. ATP + dCDP <=> ADP + dCTP (R02326, EC 2.7.4.6). Catalysed by nucleoside-diphosphate kinase: ndk.
7. New starting compound: UDP <=> dUDP. Reaction R02018.
8. dUDP <=> dUTP. Reaction R02331 (ndk), as in step 2 of reaction sequence 10.

Reaction sequence 30 (genes listed for only part of it)
1. L-Aspartate <=> 4-Phospho-L-aspartate. Reaction R00480.
2. 4-Phospho-L-aspartate <=> L-Aspartate 4-semialdehyde. Reaction R02291.
3. L-Aspartate 4-semialdehyde <=> L-Homoserine. L-Homoserine + NAD+ <=> L-Aspartate 4-semialdehyde + NADH + H+ (R01773, EC 1.1.1.3). Catalysed by homoserine dehydrogenase: ABXI76_10650. Alternatively: L-Homoserine + NADP+ <=> L-Aspartate 4-semialdehyde + NADPH + H+ (R01775, EC 1.1.1.3). Catalysed by homoserine dehydrogenase: ABXI76_10650.
4. L-Homoserine <=> O-Phospho-L-homoserine. ATP + L-Homoserine <=> ADP + O-Phospho-L-homoserine (R01771, EC 2.7.1.39). Catalysed by homoserine kinase: thrB (ABXI76_10640).
5. O-Phospho-L-homoserine <=> L-Threonine. O-Phospho-L-homoserine + H2O <=> L-Threonine + Orthophosphate (R01466, EC 4.2.3.1). Catalysed by threonine synthase: ABXI76_12175, thrC (ABXI76_16115).

Reaction sequence 31 (genes listed for only part of it)
1. L-Glutamate + L-Cysteine <=> gamma-L-Glutamyl-L-cysteine. ATP + L-Glutamate + L-Cysteine <=> ADP + Orthophosphate + gamma-L-Glutamyl-L-cysteine (R00894, EC 6.3.2.2). Catalysed by glutamate---cysteine ligase: egtA (ABXI76_02085).
2. New starting compound: L-Histidine <=> Hercynine. L-Histidine + 3 S-Adenosyl-L-methionine + H+ <=> Hercynine + 3 S-Adenosyl-L-homocysteine (R01169, EC 2.1.1.44). Catalysed by L-histidine Nalpha-methyltransferase: egtD (ABXI76_02100).
3. gamma-L-Glutamyl-L-cysteine + Hercynine <=> gamma-L-Glutamyl-S-(hercyn-2-yl)-L-cysteine S-oxide. Hercynine + gamma-L-Glutamyl-L-cysteine + Oxygen <=> gamma-L-Glutamyl-S-(hercyn-2-yl)-L-cysteine S-oxide + H2O (R11013, EC 1.14.99.50). Catalysed by gamma-glutamyl hercynylcysteine S-oxide synthase: egtB (ABXI76_02090).
4. gamma-L-Glutamyl-S-(hercyn-2-yl)-L-cysteine S-oxide <=> S-(Hercyn-2-yl)-L-cysteine S-oxide. gamma-L-Glutamyl-S-(hercyn-2-yl)-L-cysteine S-oxide + H2O <=> S-(Hercyn-2-yl)-L-cysteine S-oxide + L-Glutamate (R11021, EC 3.5.1.118). Catalysed by gamma-glutamyl hercynylcysteine S-oxide hydrolase: egtC (ABXI76_02095).
5. S-(Hercyn-2-yl)-L-cysteine S-oxide <=> Ergothioneine. Reaction R11023.

Reaction sequence 32 (genes listed for only part of it)
1. Ammonia <=> L-Glutamine. Reaction R00253.
2. L-Glutamine <=> Carbamoyl phosphate. 2 ATP + L-Glutamine + HCO3- + H2O <=> 2 ADP + Orthophosphate + L-Glutamate + Carbamoyl phosphate (R00575, EC 6.3.5.5). Catalysed by carbamoyl-phosphate synthase large subunit: carB (ABXI76_31560); carbamoyl-phosphate synthase small subunit: carA (ABXI76_31555).
3. Carbamoyl phosphate <=> L-Citrulline. Carbamoyl phosphate + L-Ornithine <=> Orthophosphate + L-Citrulline (R01398, EC 2.1.3.3). Catalysed by ornithine carbamoyltransferase: argF (ABXI76_07555).
4. L-Citrulline <=> N-(L-Arginino)succinate. Reaction R01954.
5. N-(L-Arginino)succinate <=> L-Arginine. N-(L-Arginino)succinate <=> Fumarate + L-Arginine (R01086, EC 4.3.2.1). Catalysed by argininosuccinate lyase: argH (ABXI76_31075).
6. L-Arginine <=> CO2 + Ammonia. L-Arginine + 2 H2O <=> L-Ornithine + CO2 + 2 Ammonia (R13308, EC 3.5.3.27). Catalysed by arginine dihydrolase: ddaH (ABXI76_01975), ddaH (ABXI76_22115).

Reaction sequence 33
1. Chorismate <=> Prephenate (R01715, EC 5.4.99.5). Catalysed by chorismate mutase: ABXI76_13630; chorismate mutase: aroH (ABXI76_30070).
2. Prephenate <=> Phenylpyruvate. Prephenate <=> Phenylpyruvate + H2O + CO2 (R01373, EC 4.2.1.51). Catalysed by prephenate dehydratase: pheA (ABXI76_18125).
3. Phenylpyruvate <=> L-Phenylalanine. L-Phenylalanine + 2-Oxoglutarate <=> Phenylpyruvate + L-Glutamate (R00694, EC 2.6.1.1). Catalysed by aspartate aminotransferase: ABXI76_14195.

Reaction sequence 34 (genes listed for only part of it)
1. L-Methionine <=> S-Adenosyl-L-methionine. Orthophosphate + Diphosphate + S-Adenosyl-L-methionine <=> ATP + L-Methionine + H2O (R00177, EC 2.5.1.6). Catalysed by S-adenosylmethionine synthetase: metK (ABXI76_06570), metK (ABXI76_31595).
2. S-Adenosyl-L-methionine <=> S-Adenosyl-L-homocysteine. S-Adenosyl-L-methionine + DNA cytosine <=> S-Adenosyl-L-homocysteine + 5-Methylcytosine in DNA (R04858, EC 2.1.1.37). Catalysed by DNA (cytosine-5)-methyltransferase 1: ABXI76_05535.
3. S-Adenosyl-L-homocysteine <=> L-Homocysteine. S-Adenosyl-L-homocysteine + H2O <=> Adenosine + L-Homocysteine (R00192, EC 3.13.2.1). Catalysed by adenosylhomocysteinase: ahcY (ABXI76_23400).
4. L-Serine + L-Homocysteine <=> L-Cystathionine. Reaction R01290.

Reaction sequence 35 (genes listed for only part of it)
1. UMP <=> UDP. ATP + UMP <=> ADP + UDP (R00158, EC 2.7.4.22). Catalysed by uridylate kinase: pyrH (ABXI76_08965).
2. UDP <=> UTP. ATP + UDP <=> ADP + UTP (R00156, EC 2.7.4.6). Catalysed by nucleoside-diphosphate kinase: ndk.
3. UTP <=> CTP. Reaction R00571 or R00573.
4. CTP <=> CDP. ATP + CDP <=> ADP + CTP (R00570, EC 2.7.4.6). Catalysed by nucleoside-diphosphate kinase: ndk.

Reaction sequence 36 (genes listed for only part of it)
1. L-Histidine <=> Urocanate. L-Histidine <=> Urocanate + Ammonia (R01168, EC 4.3.1.3). Catalysed by histidine ammonia-lyase: hutH (ABXI76_12940).
2. Urocanate <=> 4-Imidazolone-5-propanoate. 4-Imidazolone-5-propanoate <=> Urocanate + H2O (R02914, EC 4.2.1.49). Catalysed by urocanate hydratase: hutU (ABXI76_23090).
3. 4-Imidazolone-5-propanoate <=> N-Formimino-L-glutamate. 4-Imidazolone-5-propanoate + H2O <=> N-Formimino-L-glutamate (R02288, EC 3.5.2.7). Catalysed by imidazolonepropionase: hutI (ABXI76_23105).
4. N-Formimino-L-glutamate <=> N-Formyl-L-glutamate. Reaction R02286.
5. N-Formyl-L-glutamate <=> L-Glutamate. Reaction R00525.

Reaction sequence 37 (genes listed for only part of it)
1. L-Valine <=> 3-Methyl-2-oxobutanoic acid. Reaction R01214.
2. 3-Methyl-2-oxobutanoic acid <=> 2-Dehydropantoate. 5,10-Methylenetetrahydrofolate + 3-Methyl-2-oxobutanoic acid + H2O <=> Tetrahydrofolate + 2-Dehydropantoate (R01226, EC 2.1.2.11). Catalysed by 3-methyl-2-oxobutanoate hydroxymethyltransferase: panB (ABXI76_27510).
3. 2-Dehydropantoate <=> (R)-Pantoate. Reaction R02472.
4. New starting compound: L-Aspartate <=> beta-Alanine. L-Aspartate <=> beta-Alanine + CO2 (R00489, EC 4.1.1.11). Catalysed by aspartate 1-decarboxylase: panD (ABXI76_02495).
5. (R)-Pantoate + beta-Alanine <=> Pantothenate. ATP + (R)-Pantoate + beta-Alanine <=> AMP + Diphosphate + Pantothenate (R02473, EC 6.3.2.1). Catalysed by pantoate--beta-alanine ligase: panC (ABXI76_20655).

Reaction sequence 38 (genes listed for only part of it)
1. Pantothenate <=> D-4'-Phosphopantothenate. ATP + Pantothenate <=> ADP + D-4'-Phosphopantothenate (R03018, EC 2.7.1.33). Catalysed by type I pantothenate kinase: coaA (ABXI76_13900).
2. D-4'-Phosphopantothenate <=> (R)-4'-Phosphopantothenoyl-L-cysteine. Reaction R04230 or R04231.
3. (R)-4'-Phosphopantothenoyl-L-cysteine <=> Pantetheine 4'-phosphate. Reaction R03269.
4. Pantetheine 4'-phosphate <=> Dephospho-CoA. ATP + Pantetheine 4'-phosphate <=> Diphosphate + Dephospho-CoA (R03035, EC 2.7.7.3). Catalysed by pantetheine-phosphate adenylyltransferase: coaD (ABXI76_09175).
5. Dephospho-CoA <=> CoA. ATP + Dephospho-CoA <=> ADP + CoA (R00130, EC 2.7.1.24). Catalysed by dephospho-CoA kinase: coaE (ABXI76_28965).

Reaction sequence 39
1. Propanoyl-CoA <=> (S)-Methylmalonyl-CoA. ATP + Propanoyl-CoA + HCO3- <=> ADP + Orthophosphate + (S)-Methylmalonyl-CoA (R01859, EC 6.4.1.3). Catalysed by acetyl-CoA/propionyl-CoA/long-chain acyl-CoA carboxylase, biotin carboxylase, biotin carboxyl carrier protein: ABXI76_12990.
2. (S)-Methylmalonyl-CoA <=> (R)-Methylmalonyl-CoA. (R)-Methylmalonyl-CoA <=> (S)-Methylmalonyl-CoA (R02765, EC 5.1.99.1). Catalysed by methylmalonyl-CoA/ethylmalonyl-CoA epimerase: mce (ABXI76_10445).
3. (R)-Methylmalonyl-CoA <=> Succinyl-CoA (R00833, EC 5.4.99.2). Catalysed by methylmalonyl-CoA mutase: scpA (ABXI76_35445).

Reaction sequence 40 (genes listed for only part of it)
1. D-Glucose 1-phosphate <=> ADP-glucose. Reaction R00948.
2. ADP-glucose <=> Amylose. Reaction R02421.
3. Amylose <=> Starch. Reaction R02110.
4. Starch <=> Maltodextrin. Starch + n H2O <=> (n+1) Maltodextrin (R11261, EC 3.2.1.68). Catalysed by isoamylase: glgX (ABXI76_06445), glgX (ABXI76_10175).
5. Maltodextrin <=> 1-alpha-D-[(1->4)-alpha-D-Glucosyl](n-1)-alpha-D-glucopyranoside (R01824, EC 5.4.99.15). Catalysed by (1->4)-alpha-D-glucan 1-alpha-D-glucosylmutase: treY (ABXI76_06450).
6. 1-alpha-D-[(1->4)-alpha-D-Glucosyl](n-1)-alpha-D-glucopyranoside <=> alpha,alpha-Trehalose. 1-alpha-D-[(1->4)-alpha-D-Glucosyl](n-1)-alpha-D-glucopyranoside + H2O <=> alpha,alpha-Trehalose + Maltodextrin (R11256, EC 3.2.1.141). Catalysed by maltooligosyltrehalose trehalohydrolase: treZ (ABXI76_06490).

Reaction sequence 41 (genes listed for only part of it)
1. Chorismate <=> 3-[(1-Carboxyvinyl)oxy]benzoate. Chorismate <=> 3-[(1-Carboxyvinyl)oxy]benzoate + H2O (R10666, EC 4.2.1.151). Catalysed by chorismate dehydratase: ABXI76_14670.
2. 3-[(1-Carboxyvinyl)oxy]benzoate <=> 6-Amino-6-deoxyfutalosine. S-Adenosyl-L-methionine + 3-[(1-Carboxyvinyl)oxy]benzoate + H2O <=> 6-Amino-6-deoxyfutalosine + L-Methionine + HCO3- (R10667, EC 2.5.1.120). Catalysed by aminodeoxyfutalosine synthase: mqnE (ABXI76_21215).
3. 6-Amino-6-deoxyfutalosine <=> Dehypoxanthine futalosine. Reaction R10668.
4. Dehypoxanthine futalosine <=> Cyclic dehypoxanthine futalosine. Dehypoxanthine futalosine + S-Adenosyl-L-methionine <=> Cyclic dehypoxanthine futalosine + 5'-Deoxyadenosine + L-Methionine (R08588, EC 1.21.98.1). Catalysed by cyclic dehypoxanthinyl futalosine synthase: mqnC (ABXI76_14660).
5. Cyclic dehypoxanthine futalosine <=> 1,4-Dihydroxy-6-naphthoate. Reaction R08589.

Reaction sequence 42 (genes listed for only part of it)
1. Glycine + NAD+ <=> ADP-5-ethyl-4-methylthiazole-2-carboxylate. Reaction R12026.
2. ADP-5-ethyl-4-methylthiazole-2-carboxylate <=> 2-(2-Carboxy-4-methylthiazol-5-yl)ethyl phosphate. Reaction R10711.
3. New starting compound: Aminoimidazole ribotide <=> 4-Amino-2-methyl-5-(phosphooxymethyl)pyrimidine. Aminoimidazole ribotide + S-Adenosyl-L-methionine <=> 4-Amino-2-methyl-5-(phosphooxymethyl)pyrimidine + 5'-Deoxyadenosine + L-Methionine + Formate + CO (R03472, EC 4.1.99.17). Catalysed by phosphomethylpyrimidine synthase: thiC (ABXI76_18250).
4. 4-Amino-2-methyl-5-(phosphooxymethyl)pyrimidine <=> 4-Amino-5-hydroxymethyl-2-methylpyrimidine diphosphate. ATP + 4-Amino-2-methyl-5-(phosphooxymethyl)pyrimidine <=> ADP + 4-Amino-5-hydroxymethyl-2-methylpyrimidine diphosphate (R04509, EC 2.7.4.7). Catalysed by hydroxymethylpyrimidine/phosphomethylpyrimidine kinase: thiD (ABXI76_09200).
5. 4-Amino-5-hydroxymethyl-2-methylpyrimidine diphosphate + 2-(2-Carboxy-4-methylthiazol-5-yl)ethyl phosphate <=> Thiamin monophosphate. 4-Amino-5-hydroxymethyl-2-methylpyrimidine diphosphate + 2-(2-Carboxy-4-methylthiazol-5-yl)ethyl phosphate <=> Thiamin monophosphate + Diphosphate + CO2 (R10712, EC 2.5.1.3). Catalysed by thiamine-phosphate pyrophosphorylase: thiE (ABXI76_28265).
6. Thiamin monophosphate <=> Thiamin diphosphate. Reaction R00617.

Reaction sequence 43 (genes listed for only part of it)
1. 5-(2-Hydroxyethyl)-4-methylthiazole <=> 4-Methyl-5-(2-phosphooxyethyl)thiazole. Reaction R04448.
2. New starting compound: 4-Amino-5-hydroxymethyl-2-methylpyrimidine <=> 4-Amino-2-methyl-5-(phosphooxymethyl)pyrimidine. ATP + 4-Amino-5-hydroxymethyl-2-methylpyrimidine <=> ADP + 4-Amino-2-methyl-5-(phosphooxymethyl)pyrimidine (R03471, EC 2.7.1.49). Catalysed by hydroxymethylpyrimidine/phosphomethylpyrimidine kinase: thiD.
3. 4-Amino-2-methyl-5-(phosphooxymethyl)pyrimidine <=> 4-Amino-5-hydroxymethyl-2-methylpyrimidine diphosphate. Reaction R04509 (thiD), as in step 4 of reaction sequence 42.
4. 4-Amino-5-hydroxymethyl-2-methylpyrimidine diphosphate + 4-Methyl-5-(2-phosphooxyethyl)thiazole <=> Thiamin monophosphate. 4-Amino-5-hydroxymethyl-2-methylpyrimidine diphosphate + 4-Methyl-5-(2-phosphooxyethyl)thiazole <=> Diphosphate + Thiamin monophosphate (R03223, EC 2.5.1.3). Catalysed by thiamine-phosphate pyrophosphorylase: thiE.

Reaction sequence 44 (genes listed for only part of it)
1. D-Fructose 6-phosphate <=> D-Mannose 6-phosphate. Reaction R00772.
2. D-Mannose 6-phosphate <=> D-Mannose 1-phosphate (R01818, EC 5.4.2.8). Catalysed by phosphomannomutase: ABXI76_23375; mannose-1-phosphate guanylyltransferase / phosphomannomutase: ABXI76_31985.
3. D-Mannose 1-phosphate <=> GDP-mannose. GTP + D-Mannose 1-phosphate <=> Diphosphate + GDP-mannose (R00885, EC 2.7.7.13). Catalysed by mannose-1-phosphate guanylyltransferase / phosphomannomutase: ABXI76_31985.
4. GDP-mannose <=> GDP-4-dehydro-6-deoxy-D-mannose. GDP-mannose <=> GDP-4-dehydro-6-deoxy-D-mannose + H2O (R00888, EC 4.2.1.47). Catalysed by GDPmannose 4,6-dehydratase: gmd (ABXI76_07415).
5. GDP-4-dehydro-6-deoxy-D-mannose <=> GDP-4-amino-4,6-dideoxy-alpha-D-mannose. Reaction R10460.

Reaction sequence 45
1. Starch <=> D-Glucose 1-phosphate. Starch + Orthophosphate <=> Amylose + D-Glucose 1-phosphate (R02111, EC 2.4.1.1). Catalysed by glycogen phosphorylase: glgP (ABXI76_10225).
2. D-Glucose 1-phosphate <=> D-Glucose 6-phosphate (R08639, EC 5.4.2.2). Catalysed by phosphoglucomutase: pgm.

Further reactions
Acetoacetyl-[acp] <=> (3R)-3-Hydroxybutanoyl-[acyl-carrier protein]. (3R)-3-Hydroxybutanoyl-[acyl-carrier protein] + NADP+ <=> Acetoacetyl-[acp] + NADPH + H+ (R04533, EC 1.1.1.100). Catalysed by 3-oxoacyl-[acyl-carrier protein] reductase: fabG (ABXI76_32285).
3-Oxohexanoyl-[acp] <=> (3R)-3-Hydroxyhexanoyl-[acyl-carrier protein]. (3R)-3-Hydroxyhexanoyl-[acyl-carrier protein] + NADP+ <=> 3-Oxohexanoyl-[acp] + NADPH + H+ (R04953, EC 1.1.1.100). Catalysed by 3-oxoacyl-[acyl-carrier protein] reductase: fabG.
3-Oxooctanoyl-[acp] <=> (3R)-3-Hydroxyoctanoyl-[acyl-carrier protein]. (3R)-3-Hydroxyoctanoyl-[acyl-carrier protein] + NADP+ <=> 3-Oxooctanoyl-[acp] + NADPH + H+ (R04536, EC 1.1.1.100). Catalysed by 3-oxoacyl-[acyl-carrier protein] reductase: fabG.
3-Oxodecanoyl-[acp] <=> (3R)-3-Hydroxydecanoyl-[acyl-carrier protein]. (3R)-3-Hydroxydecanoyl-[acyl-carrier protein] + NADP+ <=> 3-Oxodecanoyl-[acp] + NADPH (R04534, EC 1.1.1.100). Catalysed by 3-oxoacyl-[acyl-carrier protein] reductase: fabG.
3-Oxododecanoyl-[acp] <=> (3R)-3-Hydroxydodecanoyl-[acyl-carrier protein]. (3R)-3-Hydroxydodecanoyl-[acyl-carrier protein] + NADP+ <=> 3-Oxododecanoyl-[acp] + NADPH + H+ (R04964, EC 1.1.1.100). Catalysed by 3-oxoacyl-[acyl-carrier protein] reductase: fabG.
3-Oxotetradecanoyl-[acp] <=> (3R)-3-Hydroxytetradecanoyl-[acyl-carrier protein]. (3R)-3-Hydroxytetradecanoyl-[acyl-carrier protein] + NADP+ <=> 3-Oxotetradecanoyl-[acp] + NADPH + H+ (R04566, EC 1.1.1.100). Catalysed by 3-oxoacyl-[acyl-carrier protein] reductase: fabG.
3-Oxohexadecanoyl-[acp] <=> (3R)-3-Hydroxypalmitoyl-[acyl-carrier protein]. (3R)-3-Hydroxypalmitoyl-[acyl-carrier protein] + NADP+ <=> 3-Oxohexadecanoyl-[acp] + NADPH + H+ (R04543, EC 1.1.1.100). Catalysed by 3-oxoacyl-[acyl-carrier protein] reductase: fabG.
Acetyl-CoA <=> Malonyl-CoA. ATP + Acetyl-CoA + HCO3- <=> ADP + Orthophosphate + Malonyl-CoA (R00742, EC 6.4.1.2). Catalysed by acetyl-CoA/propionyl-CoA/long-chain acyl-CoA carboxylase, biotin carboxylase, biotin carboxyl carrier protein: ABXI76_12990.
3-Hydroxypropionyl-CoA <=> Propenoyl-CoA. 3-Hydroxypropionyl-CoA <=> Propenoyl-CoA + H2O (R03045, EC 4.2.1.17). Catalysed by 3-hydroxyacyl-CoA dehydrogenase / enoyl-CoA hydratase / 3-hydroxybutyryl-CoA epimerase: ABXI76_03440.
3-Oxo-OPC8-CoA <=> OPC6-CoA. OPC6-CoA + Acetyl-CoA <=> CoA + 3-Oxo-OPC8-CoA (R07891, EC 2.3.1.16). Catalysed by acetyl-CoA acyltransferase: ABXI76_27035.
3-Oxo-OPC6-CoA <=> OPC4-CoA. OPC4-CoA + Acetyl-CoA <=> CoA + 3-Oxo-OPC6-CoA (R07895, EC 2.3.1.16). Catalysed by acetyl-CoA acyltransferase: ABXI76_27035.
3-Oxo-OPC4-CoA <=> (+)-7-Isojasmonic acid CoA. (+)-7-Isojasmonic acid CoA + Acetyl-CoA <=> CoA + 3-Oxo-OPC4-CoA (R07899, EC 2.3.1.16). Catalysed by acetyl-CoA acyltransferase: ABXI76_27035.
(2S)-Ethylmalonyl-CoA <=> (2R)-Ethylmalonyl-CoA (R09979, EC 5.1.99.1). Catalysed by methylmalonyl-CoA/ethylmalonyl-CoA epimerase: mce.
2-Oxoglutarate <=> L-Glutamate. L-Glutamate + NADP+ + H2O <=> 2-Oxoglutarate + Ammonia + NADPH + H+ (R00248, EC 1.4.1.13, 1.4.1.4). Catalysed by glutamate dehydrogenase (NADP+): gdhA (ABXI76_12905); glutamate synthase (NADPH) large chain: gltB (ABXI76_28690).
GTP <=> Formamidopyrimidine nucleoside triphosphate. GTP + H2O <=> Formamidopyrimidine nucleoside triphosphate (R00428, EC 3.5.4.16). Catalysed by GTP cyclohydrolase IA: folE (ABXI76_20545).
Formamidopyrimidine nucleoside triphosphate <=> 2,5-Diaminopyrimidine nucleoside triphosphate. Formamidopyrimidine nucleoside triphosphate + H2O <=> 2,5-Diaminopyrimidine nucleoside triphosphate + Formate (R05046, EC 3.5.4.16). Catalysed by GTP cyclohydrolase IA: folE.
2,5-Diaminopyrimidine nucleoside triphosphate <=> 2,5-Diamino-6-(5'-triphosphoryl-3',4'-trihydroxy-2'-oxopentyl)-amino-4-oxopyrimidine (R05048, EC 3.5.4.16). Catalysed by GTP cyclohydrolase IA: folE.
2,5-Diamino-6-(5'-triphosphoryl-3',4'-trihydroxy-2'-oxopentyl)-amino-4-oxopyrimidine <=> 7,8-Dihydroneopterin 3'-triphosphate. 7,8-Dihydroneopterin 3'-triphosphate + H2O <=> 2,5-Diamino-6-(5'-triphosphoryl-3',4'-trihydroxy-2'-oxopentyl)-amino-4-oxopyrimidine (R04639, EC 3.5.4.16). Catalysed by GTP cyclohydrolase IA: folE.
7,8-Dihydroneopterin <=> 6-(Hydroxymethyl)-7,8-dihydropterin. 7,8-Dihydroneopterin <=> Glycolaldehyde + 6-(Hydroxymethyl)-7,8-dihydropterin (R03504, EC 4.1.2.25). Catalysed by 7,8-dihydroneopterin aldolase/epimerase/oxygenase: folB (ABXI76_20565).
6-(Hydroxymethyl)-7,8-dihydropterin <=> 6-Hydroxymethyl-7,8-dihydropterin diphosphate. ATP + 6-(Hydroxymethyl)-7,8-dihydropterin <=> AMP + 6-Hydroxymethyl-7,8-dihydropterin diphosphate (R03503, EC 2.7.6.3). Catalysed by 2-amino-4-hydroxy-6-hydroxymethyldihydropteridine diphosphokinase: folK (ABXI76_20560).
6-(Hydroxymethyl)-7,8-dihydropterin <=> Dihydropteroate. 6-(Hydroxymethyl)-7,8-dihydropterin + 4-Aminobenzoate <=> Dihydropteroate + H2O (R03066, EC 2.5.1.15). Catalysed by dihydropteroate synthase: folP (ABXI76_20575).
6-Hydroxymethyl-7,8-dihydropterin diphosphate <=> Dihydropteroate. 6-Hydroxymethyl-7,8-dihydropterin diphosphate + 4-Aminobenzoate <=> Diphosphate + Dihydropteroate (R03067, EC 2.5.1.15). Catalysed by dihydropteroate synthase: folP.
5'-Methylthioadenosine <=> S-Methyl-5-thio-D-ribose 1-phosphate. 5'-Methylthioadenosine + Orthophosphate <=> Adenine + S-Methyl-5-thio-D-ribose 1-phosphate (R01402, EC 2.4.2.28). Catalysed by purine-nucleoside/S-methyl-5'-thioadenosine phosphorylase / adenosine deaminase: pgeF (ABXI76_28395).
S-Methyl-5-thio-D-ribose 1-phosphate <=> S-Methyl-5-thio-D-ribulose 1-phosphate (R04420, EC 5.3.1.23). Catalysed by methylthioribose-1-phosphate isomerase: mtnA (ABXI76_23460).
Cobalt-precorrin 4 <=> Cobalt-precorrin 5A. Cobalt-precorrin 4 + S-Adenosyl-L-methionine <=> Cobalt-precorrin 5A + S-Adenosyl-L-homocysteine (R05810, EC 2.1.1.271). Catalysed by precorrin-4/cobalt-precorrin-4 C11-methyltransferase: cobM (ABXI76_17710).
Cobalt-dihydro-precorrin 6 <=> Cobalt-precorrin 7. Cobalt-dihydro-precorrin 6 + S-Adenosyl-L-methionine <=> Cobalt-precorrin 7 + S-Adenosyl-L-homocysteine + CO2 (R07774, EC 2.1.1.196). Catalysed by precorrin-6B C5,15-methyltransferase / cobalt-precorrin-6B C5,C15-methyltransferase: cbiE (ABXI76_17715), cbiE (ABXI76_31150).
Cobalt-precorrin 7 <=> Cobalt-precorrin 8. Cobalt-precorrin 7 + S-Adenosyl-L-methionine <=> Cobalt-precorrin 8 + S-Adenosyl-L-homocysteine (R07775, EC 2.1.1.289). Catalysed by precorrin-6B C5,15-methyltransferase / cobalt-precorrin-6B C5,C15-methyltransferase: cbiE.
Geranylgeranyl diphosphate <=> Prephytoene diphosphate. 2 Geranylgeranyl diphosphate <=> Diphosphate + Prephytoene diphosphate (R02065, EC 2.5.1.32). Catalysed by 15-cis-phytoene synthase: hpnD (ABXI76_03300).
Prephytoene diphosphate <=> 15-cis-Phytoene. Prephytoene diphosphate <=> Diphosphate + 15-cis-Phytoene (R04218, EC 2.5.1.32). Catalysed by 15-cis-phytoene synthase: hpnD.
5-Aminopentanamide <=> 5-Aminopentanoate. 5-Aminopentanamide + H2O <=> 5-Aminopentanoate + Ammonia (R02273, EC 3.5.1.30). Catalysed by 5-aminopentanamidase: ABXI76_31650.
5-Aminopentanoate <=> 5-Oxopentanoate. 5-Aminopentanoate + 2-Oxoglutarate <=> 5-Oxopentanoate + L-Glutamate (R02274, EC 2.6.1.48). Catalysed by 4-aminobutyrate aminotransferase / (S)-3-amino-2-methylpropionate transaminase / 5-aminovalerate transaminase: gabT (ABXI76_08800).
(S)-2-Hydroxyglutarate <=> 2-Oxoglutarate. (S)-2-Hydroxyglutarate + Quinone <=> 2-Oxoglutarate + Hydroquinone (R12217, EC 1.1.5.13). Catalysed by (S)-2-hydroxyglutarate dehydrogenase: lhgO (ABXI76_19545).
Precorrin 4 <=> Precorrin 5. S-Adenosyl-L-methionine + Precorrin 4 <=> S-Adenosyl-L-homocysteine + Precorrin 5 (R05181, EC 2.1.1.133). Catalysed by precorrin-4/cobalt-precorrin-4 C11-methyltransferase: cobM.
Precorrin 5 <=> Precorrin 6X. Precorrin 6X + Acetate + S-Adenosyl-L-homocysteine <=> Precorrin 5 + S-Adenosyl-L-methionine + H2O (R05219, EC 2.1.1.152). Catalysed by precorrin-6A synthase: cobF (ABXI76_04830).
Precorrin 6Y <=> Precorrin 8X. 2 S-Adenosyl-L-methionine + Precorrin 6Y <=> 2 S-Adenosyl-L-homocysteine + Precorrin 8X + CO2 (R05149, EC 2.1.1.132). Catalysed by precorrin-6B C5,15-methyltransferase / cobalt-precorrin-6B C5,C15-methyltransferase: cbiE.
Hydrogenobyrinate a,c diamide <=> Cob(II)yrinate a,c diamide. Hydrogenobyrinate a,c diamide + Cobalt ion + ATP + H2O <=> Cob(II)yrinate a,c diamide + Orthophosphate + ADP + H+ (R05227, EC 6.6.1.2). Catalysed by cobaltochelatase CobN: cobN (ABXI76_19180).
5-Phospho-alpha-D-ribose 1-diphosphate <=> 1-(5-Phospho-D-ribosyl)-ATP. 1-(5-Phospho-D-ribosyl)-ATP + Diphosphate <=> ATP + 5-Phospho-alpha-D-ribose 1-diphosphate (R01071, EC 2.4.2.17). Catalysed by ATP phosphoribosyltransferase: hisG (ABXI76_31725).
Phosphoribosyl-AMP <=> 5-(5-Phospho-D-ribosylaminoformimino)-1-(5-phosphoribosyl)-imidazole-4-carboxamide. Phosphoribosyl-AMP + H2O <=> 5-(5-Phospho-D-ribosylaminoformimino)-1-(5-phosphoribosyl)-imidazole-4-carboxamide (R04037, EC 3.5.4.19). Catalysed by phosphoribosyl-AMP cyclohydrolase: hisI (ABXI76_28595).
N-(5'-Phospho-D-1'-ribulosylformimino)-5-amino-1-(5''-phospho-D-ribosyl)-4-imidazolecarboxamide <=> D-erythro-1-(Imidazol-4-yl)glycerol 3-phosphate. N-(5'-Phospho-D-1'-ribulosylformimino)-5-amino-1-(5''-phospho-D-ribosyl)-4-imidazolecarboxamide + L-Glutamine <=> D-erythro-1-(Imidazol-4-yl)glycerol 3-phosphate + 1-(5'-Phosphoribosyl)-5-amino-4-imidazolecarboxamide + L-Glutamate (R04558, EC 4.3.2.10). Catalysed by imidazole glycerol-phosphate synthase subunit HisH: hisH (ABXI76_28545).
D-erythro-1-(Imidazol-4-yl)glycerol 3-phosphate <=> 3-(Imidazol-4-yl)-2-oxopropyl phosphate. D-erythro-1-(Imidazol-4-yl)glycerol 3-phosphate <=> 3-(Imidazol-4-yl)-2-oxopropyl phosphate + H2O (R03457, EC 4.2.1.19). Catalysed by imidazoleglycerol-phosphate dehydratase: hisB (ABXI76_28535).
L-Histidinol phosphate <=> L-Histidinol. L-Histidinol phosphate + H2O <=> L-Histidinol + Orthophosphate (R03013, EC 3.1.3.15). Catalysed by histidinol-phosphatase: hisN (ABXI76_11430).
L-Histidinol <=> L-Histidinal. L-Histidinol + NAD+ <=> L-Histidinal + NADH + H+ (R03012, EC 1.1.1.23). Catalysed by histidinol dehydrogenase: hisD (ABXI76_28525).
L-Histidinal <=> L-Histidine. L-Histidinal + H2O + NAD+ <=> L-Histidine + NADH + H+ (R01163, EC 1.1.1.23). Catalysed by histidinol dehydrogenase: hisD.

This pathway is Metabolic pathways - Streptomyces parvus.
KEGG pathway spaz01100
